Tetrahydrobiopterin metabolism in Escherichia coli O104 H4 str 11 4632 C3
Subsystem of AGORA2 Escherichia coli O104 H4 str 11 4632 C3, a genome-scale metabolic model of Escherichia coli O104 H4 str 11 4632 C3, version 2.01. It holds 3 reactions and 2 genes.

- 6,7-dihydrobiopterin + H+ + NADH → NAD+ + 5,6,7,8-tetrahydrobiopterin in the cytosol. 6, 7-Dihydropteridine Reductase (EC 1.5.1.34), encoded by EUMG_RS06585.
- GTP + H2O → 7,8-dihydroneopterin 3-triphosphate(4-) + Formate + H+ in the cytosol. GTP Cyclohydrolase I (EC 3.5.4.16), encoded by 1068619.3.752_1.peg.
- 6,7-dihydrobiopterin + H+ + NADPH → NADP+ + 5,6,7,8-tetrahydrobiopterin in the cytosol. NADPH:6, 7-Dihydropteridine Oxidoreductase Ec:1.5.1.34, encoded by EUMG_RS06585.

Genes: EUMG_RS06585, 1068619.3.752_1.peg